Fatty acid synthesis in an organism or community that the file does not name
Subsystem of SRR9221912.asm1 (Gibbons-Lab/2021_microbiome_course_data), a genome-scale metabolic model of an organism or community that the file does not name. It holds 4 reactions and 7 genes.
The model file names no subsystems; reactions are grouped by the subsystem or pathway that their identifiers have in BiGG, VMH, KEGG or MetaCyc, so a group may be only a fragment of its pathway.

1. Fatty acid biosynthesis (n-C14:1)
   Dodecanoyl-ACP (n-C12:0ACP) + 2 H+ + Malonyl-[acyl-carrier protein] + NADPH => Acyl carrier protein + CO2 + H2O + NADP+ + Cis-tetradec-7-enoyl-[acyl-carrier protein] (n-C14:1)  (cytosol)
   Genes: (k141_13_58 and k141_26_74 and k141_47_122 and k141_47_126 and k141_47_209) or (k141_13_58 and k141_47_122 and k141_47_123 and k141_47_126 and k141_47_209)

2. B-ketoacyl synthetase (octadecanoate), EC 2.3.1.41
   Acetyl-CoA + 23 H+ + 8 Malonyl CoA + 16 NADPH => 8 CO2 + 9 CoA + 7 H2O + 16 NADP+ + Octadecanoate (n-C18:0)  (cytosol)
   Genes: (k141_47_121 and k141_47_122 and k141_47_123 and k141_47_126) or (k141_13_58 and k141_47_121 and k141_47_122 and k141_47_123 and k141_47_126)

3. B-ketoacyl synthetase (n-C18:1)
   Acetyl-CoA + 22 H+ + 8 Malonyl CoA + 15 NADPH => 8 CO2 + 9 CoA + 7 H2O + 15 NADP+ + Octadecenoate (n-C18:1)  (cytosol)
   Genes: (k141_47_121 and k141_47_122 and k141_47_123 and k141_47_126) or (k141_13_58 and k141_47_121 and k141_47_122 and k141_47_123 and k141_47_126)

4. B-ketoacyl synthetase (n-C16:1)
   Acetyl-CoA + 19 H+ + 7 Malonyl CoA + 13 NADPH => 7 CO2 + 8 CoA + 6 H2O + Hexadecenoate (n-C16:1) + 13 NADP+  (cytosol)
   Genes: (k141_47_121 and k141_47_122 and k141_47_123 and k141_47_126) or (k141_13_58 and k141_47_121 and k141_47_122 and k141_47_123 and k141_47_126)

Genes: k141_13_58, k141_26_74, k141_47_122, k141_47_126, k141_47_209, k141_47_123, k141_47_121